Cardiolipin Biosynthesis CL(18:2(9Z,12Z)/22:5(7Z,10Z,13Z,16Z,19Z)/18:2(9Z,12Z)/22:6(4Z,7Z,10Z,13Z,16Z,19Z)) (SMP0094981, PW096002)

Organism: Rattus norvegicus
Category: Metabolic

Description:
Cardiolipin (CL) is an important component of the inner mitochondrial membrane where it constitutes about 20% of the total lipid composition. It is essential for the optimal function of numerous enzymes that are involved in mitochondrial energy metabolism (Wikipedia). Cardiolipin biosynthesis occurs mainly in the mitochondria, but there also exists an alternative synthesis route for CDP-diacylglycerol that takes place in the endoplasmic reticulum. This second route may supplement this pathway. All membrane-localized enzymes are coloured dark green in the image. First, dihydroxyacetone phosphate (or glycerone phosphate) from glycolysis is used by the cytosolic enzyme glycerol-3-phosphate dehydrogenase [NAD(+)] to synthesize sn-glycerol 3-phosphate. Second, the mitochondrial outer membrane enzyme glycerol-3-phosphate acyltransferase esterifies an acyl-group to the sn-1 position of sn-glycerol 3-phosphate to form 1-acyl-sn-glycerol 3-phosphate (lysophosphatidic acid or LPA). Third, the enzyme 1-acyl-sn-glycerol-3-phosphate acyltransferase converts LPA into phosphatidic acid (PA or 1,2-diacyl-sn-glycerol 3-phosphate) by esterifying an acyl-group to the sn-2 position of the glycerol backbone. PA is then transferred to the inner mitochondrial membrane to continue cardiolipin synthesis. Fourth, magnesium-dependent phosphatidate cytidylyltransferase catalyzes the conversion of PA into CDP-diacylglycerol. Fifth, CDP-diacylglycerol--glycerol-3-phosphate 3-phosphatidyltransferase synthesizes phosphatidylglycerophosphate (PGP). Sixth, phosphatidylglycerophosphatase and protein-tyrosine phosphatase dephosphorylates PGP to form phosphatidylglycerol (PG). Last, cardiolipin synthase catalyzes the synthesis of cardiolipin by transferring a phosphatidyl group from a second CDP-diacylglycerol to PG. It requires a divalent metal cation cofactor.

Reactions and transport:
1. NADH + Dihydroxyacetone phosphate + Hydrogen Ion => NAD + Glycerol 3-phosphate; catalysed by Glycerol-3-phosphate dehydrogenase [NAD(+)], cytoplasmic (Gpd1l)
2. Linoleoyl-CoA + Glycerol 3-phosphate => Coenzyme A + LPA(18:2(9Z,12Z)/0:0); catalysed by Glycerol-3-phosphate acyltransferase 2, mitochondrial (Gpat2)
3. Clupanodonoyl-CoA + LPA(18:2(9Z,12Z)/0:0) => Coenzyme A + PA(18:2(9Z,12Z)/22:5(7Z,10Z,13Z,16Z,19Z)); catalysed by 1-acylglycerol-3-phosphate O-acyltransferase 1
4. Transport: PA(18:2(9Z,12Z)/22:5(7Z,10Z,13Z,16Z,19Z)) [Mitochondrial Outer Membrane] => PA(18:2(9Z,12Z)/22:5(7Z,10Z,13Z,16Z,19Z)) [Mitochondrial Inner Membrane]
5. PA(18:2(9Z,12Z)/22:5(7Z,10Z,13Z,16Z,19Z)) + Cytidine triphosphate => CDP-DG(18:2(9Z,12Z)/22:5(7Z,10Z,13Z,16Z,19Z)) + Pyrophosphate; catalysed by Phosphatidate cytidylyltransferase (Cds2); EC 2.7.7.41
6. CDP-DG(18:2(9Z,12Z)/22:5(7Z,10Z,13Z,16Z,19Z)) + Glycerol 3-phosphate => Cytidine monophosphate + PGP(18:2(9Z,12Z)/22:5(7Z,10Z,13Z,16Z,19Z)); catalysed by CDP-diacylglycerol--glycerol-3-phosphate 3-phosphatidyltransferase (Pgs1); EC 2.7.8.5
7. Water + PGP(18:2(9Z,12Z)/22:5(7Z,10Z,13Z,16Z,19Z)) => PG(18:2(9Z,12Z)/22:5(7Z,10Z,13Z,16Z,19Z)) + Phosphate; catalysed by Phosphatidylglycerophosphatase and protein-tyrosine phosphatase 1 (Ptpmt1)
8. PG(18:2(9Z,12Z)/22:5(7Z,10Z,13Z,16Z,19Z)) + CDP-DG(18:2(9Z,12Z)/22:6(4Z,7Z,10Z,13Z,16Z,19Z)) => Cytidine monophosphate + CL(18:2(9Z,12Z)/22:5(7Z,10Z,13Z,16Z,19Z)/18:2(9Z,12Z)/22:6(4Z,7Z,10Z,13Z,16Z,19Z)); catalysed by Cardiolipin synthase (CMP-forming) (Crls1)

Linked pathways:
Glycolysis via Dihydroxyacetone phosphate

Proteins:
Phosphatidate cytidylyltransferase (Cds2, G3V8W2); Phosphatidylglycerophosphatase and protein-tyrosine phosphatase 1 (Ptpmt1, G3V7B6); CDP-diacylglycerol--glycerol-3-phosphate 3-phosphatidyltransferase (Pgs1, D4A5W8); Cardiolipin synthase (CMP-forming) (Crls1, Q5U2V5); Glycerol-3-phosphate dehydrogenase [NAD(+)] (Gpd1l, D3ZAP9); Glycerol-3-phosphate acyltransferase 2, mitochondrial (Gpat2, D3ZI76); 1-acylglycerol-3-phosphate O-acyltransferase 1

Metabolites:
CDP-DG(18:2(9Z,12Z)/22:5(7Z,10Z,13Z,16Z,19Z)); CDP-DG(18:2(9Z,12Z)/22:6(4Z,7Z,10Z,13Z,16Z,19Z)); CL(18:2(9Z,12Z)/22:5(7Z,10Z,13Z,16Z,19Z)/18:2(9Z,12Z)/22:6(4Z,7Z,10Z,13Z,16Z,19Z)); Clupanodonoyl-CoA; Coenzyme A; Cytidine monophosphate; Cytidine triphosphate; Dihydroxyacetone phosphate; Glycerol 3-phosphate; Hydrogen Ion; LPA(18:2(9Z,12Z)/0:0); Linoleoyl-CoA; NAD; NADH; PA(18:2(9Z,12Z)/22:5(7Z,10Z,13Z,16Z,19Z)); PG(18:2(9Z,12Z)/22:5(7Z,10Z,13Z,16Z,19Z)); PGP(18:2(9Z,12Z)/22:5(7Z,10Z,13Z,16Z,19Z)); Phosphate; Pyrophosphate; Water